bin_41 (hariszaf/microbetag): Lipids
Organism: an organism or community that the file does not name
11 reactions and 14 genes.
The model file names no subsystems; reactions are grouped by the subsystem or pathway that their identifiers have in BiGG, VMH, KEGG or MetaCyc, so a group may be only a fragment of its pathway.

1. Acetyl CoA C acyltransferase  decanoyl CoA, EC 2.3.1.16
   Acetyl-CoA + Decanoyl CoA <=> 3-Oxododecanoyl-CoA + CoA  (cytosol)
   Genes: bin_41_peg_2260

2. Acetyl CoA C acyltransferase  dodecanoyl CoA
   Acetyl-CoA + Dodecanoyl CoA n C120CoA <=> 3-Oxotetradecanoyl-CoA + CoA  (cytosol)
   Genes: bin_41_peg_2260

3. Acyl CoA dehydrogenase  2 methylbutnoyl CoA, EC 1.3.99.2
   2 2-Methylbutanoyl-CoA + O2 => 2 Trans-2-Methylbut-2-enoyl-CoA + 2 H2O  (cytosol)
   Genes: bin_41_peg_1874 or bin_41_peg_5320

4. Acyl CoA dehydrogenase  decanoyl CoA, EC 1.3.99.3
   Decanoyl CoA + NAD+ <=> Trans-Dec-2-enoyl-CoA + H+ + NADH  (cytosol)
   Genes: bin_41_peg_4483 or bin_41_peg_5319

5. Acyl CoA dehydrogenase  dodecanoyl CoA
   Dodecanoyl CoA n C120CoA + NAD+ <=> H+ + NADH + Trans Dodec 2 enoyl CoA  (cytosol)
   Genes: bin_41_peg_4483 or bin_41_peg_5319

6. 3 hydroxyacyl CoA dehydratase  3 hydroxydodecanoyl CoA, EC 4.2.1.17, 4.2.1.74
   (S)-3-Hydroxydodecanoyl-CoA <=> H2O + Trans Dodec 2 enoyl CoA  (cytosol)
   Genes: bin_41_peg_420

7. Acyl-CoA dehydrogenase (hexadecanoyl-CoA)
   NAD+ + Palmitoyl-CoA (n-C16:0CoA) <=> H+ + Trans-Hexadec-2-enoyl-CoA + NADH  (cytosol)
   Genes: bin_41_peg_4483 or bin_41_peg_5319

8. 3 hydroxyacyl CoA dehydrogenase  acetoacetyl CoA, EC 1.1.1.35
   Acetoacetyl-CoA + H+ + NADH <=> S 3 Hydroxybutyryl CoA + NAD+  (cytosol)
   Genes: bin_41_peg_2259 or bin_41_peg_7740

9. 3 hydroxyacyl CoA dehydratase  3 hydroxybutanoyl CoA, EC 4.2.1.150, 4.2.1.17, 4.2.1.55
   S 3 Hydroxybutyryl CoA <=> Crotonoyl-CoA + H2O  (cytosol)
   Genes: bin_41_peg_420

10. 3 hydroxyacyl CoA dehydrogenase
   3-Hydroxy-2-methylpropanoate + NAD+ => H+ + S Methylmalonate semialdehyde + NADH  (cytosol)
   Genes: bin_41_peg_2259

11. B-ketoacyl synthetase (n-C14:0), EC 2.3.1.41
   Acetyl-CoA + 17 H+ + 6 Malonyl CoA + 12 NADPH => 6 CO2 + 7 CoA + 5 H2O + 12 NADP+ + Tetradecanoate (n-C14:0)  (cytosol)
   Genes: (bin_41_peg_1571 and bin_41_peg_3880 and bin_41_peg_4203 and bin_41_peg_4204) or (bin_41_peg_1571 and bin_41_peg_4203 and bin_41_peg_4204 and bin_41_peg_4463 and bin_41_peg_5796)